One subsystem of Generic genome-scale metabolic model of Homo sapiens (QuantitativeBiology/ai-hackathon-humangem), a genome-scale metabolic model of Homo sapiens: 17 reactions and 32 genes.

reaction | equation | compartment | EC | gene rule | PMID
S-(hydroxymethyl)glutathione dehydrogenase | formylglutathione + H+ + NADH <-> hydroxymethylglutathione + NAD+ | cytosol | 1.1.1.284 | ADH5 | 18288723
S-Formylglutathione hydrolase | formylglutathione + H2O -> formate + GSH + H+ | cytosol | 3.1.2.12 | ESD | 18288723
glutathione:hydrogen-peroxide oxidoreductase | 2 GSH + H2O2 -> GSSG + 2 H2O | cytosol | 1.11.1.9, 1.11.1.24, 1.11.1.25, 1.11.1.26, 1.11.1.27, 1.11.1.28, 1.11.1.29 | GPX7 or PRDX1 or PRDX6 or PRDX5 or GPX8 or PRDX3 or GPX4 or PRDX2 or GPX2 or GPX6 or GPX3 or GPX5 or GPX1 | 12427732, 2229017, 25178, 28781, 4209402, 6882790, 7437054
glutathione:NAD+ oxidoreductase | GSSG + H+ + NADH -> 2 GSH + NAD+ | cytosol | 1.8.1.7 | GSR | 10781871, 12821209, 237878, 31912, 4380255, 8981046, 9621574
glutathione gamma-glutamylaminopeptidase | GSH + H2O -> cys-gly + glutamate | cytosol | 2.3.2.2, 3.4.11.4 | GGT5 or GGT1 or GGTLC2 or GGT7 or GGT6 or GGTLC3 | 1968061, 3511062
L-cysteinylglycine dipeptidase | cys-gly + H2O -> cysteine + glycine | cytosol | 3.4.11.1, 3.4.11.2 | LAP3 or NPEPPS or ANPEP | 16189153, 9751082
L-glutamate:L-cysteine gamma-ligase (ADP-forming) | ATP + cysteine + glutamate -> ADP + gamma-glutamyl-cysteine + H+ + Pi | cytosol | 6.3.2.2 | GCLC and GCLM | 10218110, 10978506
gamma-L-glutamyl-L-cysteine:glycine ligase (ADP-forming) | ATP + gamma-glutamyl-cysteine + glycine -> ADP + GSH + H+ + Pi | cytosol | 6.3.2.3 | GSS | 10978506, 11080313, 2888673
gamma-glutamyltransferase (alanine) | alanine [cytosol] + GSH [cytosol] -> (5-L-glutamyl)-L-amino acid [extracellular] + cys-gly [extracellular] | several | 2.3.2.2 | GGT5 or GGT1 or GGTLC2 or GGT7 or GGTLC1 or GGT6 | -
gamma-glutamylcyclotransferase ((5-L-glutamyl)-L-amino acid) | (5-L-glutamyl)-L-amino acid [extracellular] -> 5-oxoproline [cytosol] + alanine [cytosol] | several | 4.3.2.9 | GGCT or GGACT | -
5-oxo-L-proline amidohydrolase (ATP-hydrolysing) | 5-oxoproline + ATP + 2 H2O -> ADP + glutamate + H+ + Pi | cytosol | 3.5.2.9 | OPLAH | 10078874, 9516961
L-cysteinylglycine dipeptidase | cys-gly + H2O -> cysteine + glycine | extracellular | 3.4.11.1, 3.4.11.2 | LAP3 or NPEPPS or ANPEP | 16189153, 9751082
gamma-glutamylcyclotransferase (gamma-glutamyl-cysteine) | gamma-glutamyl-cysteine -> 5-oxoproline + cysteine | cytosol | 4.3.2.9 | GGCT or GGACT | 6137189
glutathione:hydrogen-peroxide oxidoreductase | 2 GSH + H2O2 -> GSSG + 2 H2O | extracellular | 1.11.1.9, 1.11.1.24, 1.11.1.25, 1.11.1.26, 1.11.1.27, 1.11.1.28, 1.11.1.29 | GPX7 or PRDX1 or PRDX6 or PRDX5 or GPX8 or GPX4 or PRDX2 or GPX2 or GPX6 or GPX3 or GPX5 or GPX1 | 12427732, 2229017, 25178, 28781, 4209402, 6882790, 7437054
glutathione gamma-glutamylaminopeptidase | GSH + H2O -> cys-gly + glutamate | extracellular | 2.3.2.2, 3.4.11.4 | GGT5 or GGT1 or GGTLC2 or GGT7 or GGT6 or GGTLC3 | 1968061, 3511062
glutathione:NAD+ oxidoreductase | GSSG + H+ + NADH -> 2 GSH + NAD+ | mitochondria | 1.8.1.7 | GSR | 10781871, 12821209, 237878, 31912, 4380255, 8981046, 9621574
glutathione:hydrogen-peroxide oxidoreductase | 2 GSH + H2O2 -> GSSG + 2 H2O | mitochondria | 1.11.1.9, 1.11.1.24, 1.11.1.25, 1.11.1.26, 1.11.1.27, 1.11.1.28, 1.11.1.29 | GPX7 or PRDX1 or PRDX6 or PRDX5 or GPX8 or PRDX3 or GPX4 or PRDX2 or GPX2 or GPX6 or GPX3 or GPX5 or GPX1 | 12427732, 2229017, 25178, 28781, 4209402, 6882790, 7437054

Subsystem: Glutathione metabolism